Cardiolipin Biosynthesis CL(14:0/a-15:0/i-15:0/20:0) (SMP0221737)

Organism: Homo sapiens
Category: Metabolite Pathway / Metabolic

Summary
Cardiolipin (CL) is an important component of the inner mitochondrial membrane where it constitutes about 20% of the total lipid composition. It is essential for the optimal function of numerous enzymes that are involved in mitochondrial energy metabolism (Wikipedia). Cardiolipin biosynthesis occurs mainly in the mitochondria, but there also exists an alternative synthesis route for CDP-diacylglycerol that takes place in the endoplasmic reticulum. This second route may supplement this pathway. All membrane-localized enzymes are coloured dark green in the image. First, dihydroxyacetone phosphate (or glycerone phosphate) from glycolysis is used by the cytosolic enzyme glycerol-3-phosphate dehydrogenase [NAD(+)] to synthesize sn-glycerol 3-phosphate. Second, the mitochondrial outer membrane enzyme glycerol-3-phosphate acyltransferase esterifies an acyl-group to the sn-1 position of sn-glycerol 3-phosphate to form 1-acyl-sn-glycerol 3-phosphate (lysophosphatidic acid or LPA). Third, the enzyme 1-acyl-sn-glycerol-3-phosphate acyltransferase converts LPA into phosphatidic acid (PA or 1,2-diacyl-sn-glycerol 3-phosphate) by esterifying an acyl-group to the sn-2 position of the glycerol backbone. PA is then transferred to the inner mitochondrial membrane to continue cardiolipin synthesis. Fourth, magnesium-dependent phosphatidate cytidylyltransferase catalyzes the conversion of PA into CDP-diacylglycerol. Fifth, CDP-diacylglycerol--glycerol-3-phosphate 3-phosphatidyltransferase synthesizes phosphatidylglycerophosphate (PGP). Sixth, phosphatidylglycerophosphatase and protein-tyrosine phosphatase dephosphorylates PGP to form phosphatidylglycerol (PG). Last, cardiolipin synthase catalyzes the synthesis of cardiolipin by transferring a phosphatidyl group from a second CDP-diacylglycerol to PG. It requires a divalent metal cation cofactor.

Reactions among these elements
1. Dihydroxyacetone phosphate + NADH => Glycerol 3-phosphate + NAD; catalyst: Glycerol-3-phosphate dehydrogenase [NAD(+)], cytoplasmic (GPD1)
2. CDP-DG(14:0/18:1(9Z)) + Glycerol 3-phosphate => PGP(14:0/18:1(9Z)) + Cytidine monophosphate; catalyst: CDP-diacylglycerol--glycerol-3-phosphate 3-phosphatidyltransferase, mitochondrial
3. Tetradecanoyl-CoA  + Glycerol 3-phosphate => Coenzyme A + LysoPA(14:0/0:0); catalyst: Glycerol-3-phosphate acyltransferase (GPAM), glycerol-3-phosphate acyltransferase
4. LysoPA(14:0/0:0) + Oleoyl-CoA => Coenzyme A + PA(14:0/18:1(9Z)); catalyst: 1-Acyl-sn-glycerol-3-phosphate acyltransferase epsilon

Proteins
Glycerol-3-phosphate dehydrogenase [NAD(+)], cytoplasmic (GPD1, P21695); 1-Acyl-sn-glycerol-3-phosphate acyltransferase epsilon (AGPAT5, Q9NUQ2); Phosphatidate cytidylyltransferase 2 (CDS2, O95674); CDP-diacylglycerol--glycerol-3-phosphate 3-phosphatidyltransferase, mitochondrial (PGS1, Q32NB8); Phosphatidylglycerophosphatase and protein-tyrosine phosphatase 1 (PTPMT1, Q8WUK0); Cardiolipin synthase (CRLS1, Q9UJA2)

Metabolites
CDP-DG(14:0/18:1(9Z)); Cytidine monophosphate; Cytidine triphosphate; Dihydroxyacetone phosphate; Glycerol 3-phosphate; LysoPA(14:0/0:0); NAD; NADH; Oleoyl-CoA; PA(14:0/18:1(9Z)); PG(16:0/16:0); PGP(14:0/18:1(9Z)); Tetradecanoyl-CoA 

References
PMID 16678169, PMID 21173190, PMID 22409430, PMID 16460752, PMID 24549054, PMID 7772607, PMID 14702039, PMID 17974005